Organism: Homo sapiens
Category: Metabolic

Summary:
A triglyceride (TG, triacylglycerol, TAG, or triacylglyceride) is an ester derived from glycerol and three fatty acids. Triglycerides are the main constituents of body fat in humans and other animals, as well as vegetable fat. They are also present in the blood to enable the bidirectional transference of adipose fat and blood glucose from the liver, and are a major component of human skin oils. (Wikipedia) De novo biosynthesis of triglycerides is also known as the phosphatidic acid pathway, and it is mainly associated with the liver and adipose tissue. All membrane-localized enzymes are coloured dark green in the image. First, dihydroxyacetone phosphate (or glycerone phosphate) from glycolysis is used by the cytosolic enzyme glycerol-3-phosphate dehydrogenase [NAD(+)] to synthesize sn-glycerol 3-phosphate. Second, the mitochondrial outer membrane enzyme glycerol-3-phosphate acyltransferase esterifies an acyl-group to the sn-1 position of sn-glycerol 3-phosphate to form 1-acyl-sn-glycerol 3-phosphate (lysophosphatidic acid or LPA). The next three steps are localized to the endoplasmic reticulum membrane. The enzyme 1-acyl-sn-glycerol-3-phosphate acyltransferase converts LPA into phosphatidic acid (1,2-diacyl-sn-glycerol 3-phosphate) by esterifying an acyl-group to the sn-2 position of the glycerol backbone. Next, magnesium-dependent phosphatidate phosphatase catalyzes the conversion of phosphatidic acid into diacylglycerol. Last, the enzyme diacylglycerol O-acyltransferase synthesizes triacylglycerol from diacylglycerol and a fatty acyl-CoA.

Proteins:
Glycerol-3-phosphate acyltransferase 1, mitochondrial (GPAM, Q9HCL2); Glycerol-3-phosphate dehydrogenase [NAD(+)], cytoplasmic (GPD1, P21695); 1-acyl-sn-glycerol-3-phosphate acyltransferase alpha (AGPAT1, Q99943); Diacylglycerol O-acyltransferase 1 (DGAT1, O75907); Phosphatidate phosphatase LPIN1 (LPIN1, Q14693)

Metabolites:
Clupanodonoyl-CoA; Coenzyme A; DG(20:3(5Z,8Z,11Z)/22:5(4Z,7Z,10Z,13Z,16Z)/0:0); Dihydroxyacetone phosphate; Glycerol 3-phosphate; Hydrogen Ion; LPA(20:3(5Z,8Z,11Z)/0:0); Meadoyl-CoA; NAD; NADH; Osbondoyl-CoA; PA(20:3(5Z,8Z,11Z)/22:5(4Z,7Z,10Z,13Z,16Z)); Phosphate; TG(20:3(5Z,8Z,11Z)/22:5(4Z,7Z,10Z,13Z,16Z)/22:5(7Z,10Z,13Z,16Z,19Z)); Water

Reactions and transport:
1. NADH + Dihydroxyacetone phosphate + Hydrogen Ion => NAD + Glycerol 3-phosphate; enzyme: Glycerol-3-phosphate dehydrogenase [NAD(+)], cytoplasmic (GPD1)
2. Meadoyl-CoA + Glycerol 3-phosphate => Coenzyme A + LPA(20:3(5Z,8Z,11Z)/0:0); enzyme: Glycerol-3-phosphate acyltransferase 1, mitochondrial (GPAM)
3. Osbondoyl-CoA + LPA(20:3(5Z,8Z,11Z)/0:0) => Coenzyme A + PA(20:3(5Z,8Z,11Z)/22:5(4Z,7Z,10Z,13Z,16Z)); enzyme: 1-acyl-sn-glycerol-3-phosphate acyltransferase alpha (AGPAT1)
4. Water + PA(20:3(5Z,8Z,11Z)/22:5(4Z,7Z,10Z,13Z,16Z)) => DG(20:3(5Z,8Z,11Z)/22:5(4Z,7Z,10Z,13Z,16Z)/0:0) + Phosphate; enzyme: Phosphatidate phosphatase LPIN1 (LPIN1)
5. Clupanodonoyl-CoA + DG(20:3(5Z,8Z,11Z)/22:5(4Z,7Z,10Z,13Z,16Z)/0:0) => Coenzyme A + TG(20:3(5Z,8Z,11Z)/22:5(4Z,7Z,10Z,13Z,16Z)/22:5(7Z,10Z,13Z,16Z,19Z)); enzyme: Diacylglycerol O-acyltransferase 1 (DGAT1)

Linked pathways:
Glycolysis via Dihydroxyacetone phosphate

References:
PMID 18238778, PMID 21873652, PMID 16214399, PMID 8944226, PMID 24549054, PMID 7772607, PMID 14702039, PMID 17974005

Pathway: De Novo Triacylglycerol Biosynthesis TG(20:3(5Z,8Z,11Z)/22:5(4Z,7Z,10Z,13Z,16Z)/22:5(7Z,10Z,13Z,16Z,19Z)) (SMP0023307, PW024182)